Lactobacillus plantarum strain Nizo1839 (Tjmoutinho/Lactobacillus): D-Glutamine and D-glutamate metabolism
Organism: Lactiplantibacillus plantarum
3 reactions and 3 genes.
The model file names no subsystems; reactions are grouped by the subsystem or pathway that their identifiers have in BiGG, VMH, KEGG or MetaCyc, so a group may be only a fragment of its pathway.

1. glutamate racemase (rxn00193_c), EC 5.1.1.3
   L-Glutamate <-> D-Glutamate  (cytosol)
   Genes: 1590_._229_._peg_._1658 or 1590_._229_._peg_._505

2. UDP-N-acetylmuramoyl-L-alanine:D-glutamate ligase(ADP-forming) (rxn02008_c), EC 6.3.2.9
   ATP + D-Glutamate + UDP-N-acetylmuramoyl-L-alanine -> ADP + Phosphate + H+ + UDP-N-acetylmuramoyl-L-alanyl-D-glutamate  (cytosol)
   Genes: 1590_._229_._peg_._495

3. UDP-N-acetylmuramate:L-alanine ligase (ADP-forming) (rxn02286_c), EC 6.3.2.8
   ATP + L-Alanine + UDP-MurNAc -> ADP + Phosphate + H+ + UDP-N-acetylmuramoyl-L-alanine  (cytosol)

Genes: 1590_._229_._peg_._495, 1590_._229_._peg_._1658, 1590_._229_._peg_._505